ethanol degradation I in an organism or community that the file does not name
Subsystem of filtered-Reactions.tbl (DriesClose/Validation-PaRMMoSaHN), a genome-scale metabolic model of an organism or community that the file does not name. It holds 19 reactions and 8 genes.

1. Ethanol:NAD+ oxidoreductase, EC 1.1.1.1
   NAD + Ethanol <=> H+ + NADH + Acetaldehyde  (cytosol)
   Genes: NOEMGP_11310 or NOEMGP_12045 or NOEMGP_12995

2. acetaldehyde:NAD+ oxidoreductase (CoA-acetylating), EC 1.2.1.10
   NAD + CoA + Acetaldehyde <=> H+ + NADH + Acetyl-CoA  (cytosol)
   Genes: NOEMGP_11310 or NOEMGP_12045 or NOEMGP_12995

3. Glycerol:NAD+ oxidoreductase, EC 1.1.1.1
   NAD + Glycerol <=> H+ + NADH + D-Glyceraldehyde  (cytosol)
   Genes: NOEMGP_01005 or NOEMGP_01010 or NOEMGP_06640 or NOEMGP_11310 or NOEMGP_12045 or NOEMGP_12995

4. butanal:NAD+ oxidoreductase (CoA-acylating), EC 1.2.1.57
   NAD + CoA + Butanal <=> H+ + NADH + Butyryl-CoA  (cytosol)
   Genes: NOEMGP_11310 or NOEMGP_12045 or NOEMGP_12995

5. Retinol:NAD+ oxidoreductase, EC 1.1.1.1
   NAD + Retinol <=> H+ + NADH + Retinal  (cytosol)
   Genes: NOEMGP_11310 or NOEMGP_12045 or NOEMGP_12995

6. Propane-1,3-diol:NAD+ 1-oxidoreductase, EC 1.1.1.1
   H+ + NADH + Propanal <=> NAD + Optal  (cytosol)
   Genes: NOEMGP_11310 or NOEMGP_12045 or NOEMGP_12995 or NOEMGP_14250 or NOEMGP_14885

7. Phenylethylalcohol:NAD+ oxidoreductase, EC 1.1.1.1
   NAD + 2-phenylethanol <=> H+ + NADH + alpha-Tolualdehyde  (cytosol)
   Genes: NOEMGP_11310 or NOEMGP_12045 or NOEMGP_12995

8. 4-Hydroxyphenylethanol:NAD+ oxidoreductase, EC 1.1.1.1
   NAD + Tyrosol <=> H+ + NADH + 4-Hydroxyphenylacetaldehyde  (cytosol)
   Genes: NOEMGP_11310 or NOEMGP_12045 or NOEMGP_12995

9. rxn03282, EC 1.1.1.1
   NAD + 5beta-Cholestane-3alpha,7alpha,26-triol <=> H+ + NADH + 3alpha,7alpha-Dihydroxy-5beta-cholestan-26-al  (cytosol)
   Genes: NOEMGP_11310 or NOEMGP_12045 or NOEMGP_12995

10. 3,4-Dihydroxyphenylethyleneglycol:NAD+ oxidoreductase, EC 1.1.1.1
   NAD + 3,4-Dihydroxyphenylethyleneglycol <=> H+ + NADH + 3,4-Dihydroxymandelaldehyde  (cytosol)
   Genes: NOEMGP_11310 or NOEMGP_12045 or NOEMGP_12995

11. 3-Methylbutanol:NAD(P) oxidoreductase, EC 1.1.1.1
   NAD + Isoamyl alcohol <=> H+ + NADH + 3-Methylbutanal  (cytosol)
   Genes: NOEMGP_11310 or NOEMGP_12045 or NOEMGP_12995

12. 1-hydroxymethylnaphthalene:NAD+ oxidoreductase, EC 1.1.1.1
   NAD + 1-Naphthalenemethanol <=> H+ + NADH + 1-Naphthaldehyde  (cytosol)
   Genes: NOEMGP_11310 or NOEMGP_12045 or NOEMGP_12995

13. (2-naphthyl)methanol:NAD+ oxidoreductase, EC 1.1.1.1
   NAD + (2-Naphthyl)methanol <=> H+ + NADH + 2-Naphthaldehyde  (cytosol)
   Genes: NOEMGP_11310 or NOEMGP_12045 or NOEMGP_12995

14. Trichloroethanol:NAD+ oxidoreductase, EC 1.1.1.1
   H+ + NADH + Chloral hydrate => H2O + NAD + Trichloroethanol  (cytosol)
   Genes: NOEMGP_11310 or NOEMGP_12045 or NOEMGP_12995

15. alcophosphamide:NAD+ oxidoreductase, EC 1.1.1.1
   H+ + NADH + Aldophosphamide <=> NAD + Alcophosphamide  (cytosol)
   Genes: NOEMGP_11310 or NOEMGP_12045 or NOEMGP_12995

16. 2-phenyl-1,3-propanediol monocarbamate:NAD+ oxidoreductase, EC 1.1.1.1
   NAD + 2-Phenyl-1,3-propanediol monocarbamate <=> H+ + NADH + 3-Carbamoyl-2-phenylpropionaldehyde  (cytosol)
   Genes: NOEMGP_11310 or NOEMGP_12045 or NOEMGP_12995

17. 4-hydroxy-5-phenyltetrahydro-1,3-oxazin-2-one:NAD+ oxidoreductase, EC 1.1.1.1
   NAD + 4-Hydroxy-5-phenyltetrahydro-1,3-oxazin-2-one <=> H+ + NADH + 5-Phenyl-1,3-oxazinane-2,4-dione  (cytosol)
   Genes: NOEMGP_11310 or NOEMGP_12045 or NOEMGP_12995

18. trans-3-Chloro-2-propene-1-ol:NAD+ oxidoreductase, EC 1.1.1.1
   NAD + trans-3-Chloro-2-propene-1-ol <=> H+ + NADH + 3-Chloroallyl aldehyde  (cytosol)
   Genes: NOEMGP_11310 or NOEMGP_12045 or NOEMGP_12995

19. cis-3-Chloro-2-propene-1-ol:NAD+ oxidoreductase, EC 1.1.1.1
   NAD + cis-3-Chloro-2-propene-1-ol <=> H+ + NADH + cis-3-Chloroallyl aldehyde  (cytosol)
   Genes: NOEMGP_11310 or NOEMGP_12045 or NOEMGP_12995